AGORA 1.03 Bacillus fordii DSM 16014: Fatty acid synthesis (part 1 of 2)
Organism: Bacillus fordii DSM 16014
159 reactions and 37 genes.

- cis-dec-3-enoyl-[acyl-carrier protein] (n-C10:1) + H+ + Malonyl-[acyl-carrier protein] → 3-oxo-cis-dodec-5-enoyl-[acyl-carrier protein] + acyl carrier protein + CO2 in the cytosol. 3-oxoacyl-[acyl-carrier-protein] synthase (n-C12:1) (EC 2.3.1.41), no gene assigned.
- acyl carrier protein + ATP + laurate → AMP + Dodecanoyl-ACP (n-C12:0ACP) + Diphosphate in the cytosol. acyl-[acyl-carrier-protein] synthetase  (n-C12:0) (EC 6.2.1.), no gene assigned.
- Dodecanoyl-ACP (n-C12:0ACP) + H+ + Malonyl-[acyl-carrier protein] → 3-Oxotetradecanoyl-[acyl-carrier protein] + acyl carrier protein + CO2 in the cytosol. 3-oxoacyl-[acyl-carrier-protein] synthase (n-C14:0) (EC 2.3.1.86), encoded by (g.29556.CDS.3845 or g.29556.CDS.4145) and g.29556.CDS.4689.
- 3-Oxotetradecanoyl-[acyl-carrier protein] + H+ + NADPH ⇌ (R)-3-Hydroxytetradecanoyl-[acyl-carrier protein] + NADP+ in the cytosol. 3-oxoacyl-[acyl-carrier-protein] reductase (n-C14:0) (EC 1.1.1.100, 2.3.1.-, 2.3.1.85), encoded by g.29556.CDS.4243 or g.29556.CDS.2814 or g.29556.CDS.3118 or g.29556.CDS.102 or g.29556.CDS.4458 or g.29556.CDS.379 or g.29556.CDS.1560 or g.29556.CDS.1276 or g.29556.CDS.2154 or g.29556.CDS.4644 or g.29556.CDS.1481 or g.29556.CDS.2702 or g.29556.CDS.4710 or g.29556.CDS.2965 or g.29556.CDS.1474 or g.29556.CDS.4462.
- 2-methylpropionyl-ACP,isobutyryl-ACP + H+ + Malonyl-[acyl-carrier protein] → 4-methyl-3-oxo-pentanoyl-ACP + acyl carrier protein + CO2 in the cytosol. 2-methylpropionyl-ACPmalonyl-[acyl-carrier-protein] C-acyltransferase (decarboxylating), encoded by (g.29556.CDS.4145 or g.29556.CDS.3845) and g.29556.CDS.4689.
- 4-methyl-3-oxo-pentanoyl-ACP + H+ + NADPH ⇌ 4-methyl-3-hydroxy-pentanoyl-ACP + NADP+ in the cytosol. 4-methyl-3-oxo-pentanoyl-ACPNADP+ oxidoreductase, encoded by g.29556.CDS.1276 or g.29556.CDS.2154 or g.29556.CDS.4644 or g.29556.CDS.1560 or g.29556.CDS.379 or g.29556.CDS.4458 or g.29556.CDS.3118 or g.29556.CDS.2814 or g.29556.CDS.102 or g.29556.CDS.4243 or g.29556.CDS.1474 or g.29556.CDS.4462 or g.29556.CDS.2965 or g.29556.CDS.4710 or g.29556.CDS.2702 or g.29556.CDS.1481.
- 3-methylbutanoyl-ACP,isovaleryl-ACP + H+ + Malonyl-[acyl-carrier protein] → 5-methyl-3-oxo-hexanoyl-ACP + acyl carrier protein + CO2 in the cytosol. 3-methylbutanoyl-ACPmalonyl-[acyl-carrier-protein] C-acyltransferase (decarboxylating), encoded by (g.29556.CDS.4145 or g.29556.CDS.3845) and g.29556.CDS.4689.
- 5-methyl-3-oxo-hexanoyl-ACP + H+ + NADPH ⇌ 5-methyl-3-hydroxy-hexanoyl-ACP + NADP+ in the cytosol. 5-methyl-3-oxo-hexanoyl-ACPNADP+ oxidoreductase, encoded by g.29556.CDS.379 or g.29556.CDS.4458 or g.29556.CDS.1560 or g.29556.CDS.4644 or g.29556.CDS.2154 or g.29556.CDS.1276 or g.29556.CDS.4243 or g.29556.CDS.102 or g.29556.CDS.3118 or g.29556.CDS.2814 or g.29556.CDS.2965 or g.29556.CDS.4462 or g.29556.CDS.1474 or g.29556.CDS.1481 or g.29556.CDS.2702 or g.29556.CDS.4710.
- 5-methyl-3-hydroxy-hexanoyl-ACP → 5-methyl-trans-hex-2-enoyl-ACP + H2O in the cytosol. 5-methyl-3-hydroxy-hexanoyl-ACP hydro-lyase, encoded by unknown gene.
- 5-methyl-trans-hex-2-enoyl-ACP + H+ + NADPH → 5-methyl-hexanoyl-ACP + NADP+ in the cytosol. 5mthex2eACP[c][e]:nad[c]P+ oxidoreductase (A-specific), encoded by g.29556.CDS.3575.
- 5-methyl-hexanoyl-ACP + H+ + Malonyl-[acyl-carrier protein] → 7-methyl-3-oxo-octanoyl-ACP + acyl carrier protein + CO2 in the cytosol. 5-methyl-hexanoyl-ACPmalonyl-[acyl-carrier-protein] C-acyltransferase (decarboxylating), encoded by g.29556.CDS.4689 and (g.29556.CDS.3845 or g.29556.CDS.4145).
- 7-methyl-3-oxo-octanoyl-ACP + H+ + NADPH ⇌ 7-methyl-3-hydroxy-octanoyl-ACP + NADP+ in the cytosol. 7-methyl-3-oxo-octanoyl-ACPNADP+ oxidoreductase, encoded by g.29556.CDS.2702 or g.29556.CDS.1481 or g.29556.CDS.4710 or g.29556.CDS.2965 or g.29556.CDS.1474 or g.29556.CDS.4462 or g.29556.CDS.4243 or g.29556.CDS.3118 or g.29556.CDS.2814 or g.29556.CDS.102 or g.29556.CDS.1560 or g.29556.CDS.4458 or g.29556.CDS.379 or g.29556.CDS.1276 or g.29556.CDS.2154 or g.29556.CDS.4644.
- 7-methyl-3-hydroxy-octanoyl-ACP → 7-methyl-trans-oct-2-enoyl-ACP + H2O in the cytosol. 7-methyl-3-hydroxy-octanoyl-ACP hydro-lyase, encoded by unknown gene.
- 7-methyl-trans-oct-2-enoyl-ACP + H+ + NADPH → 7-methyl-octanoyl-ACP + NADP+ in the cytosol. 7mtoct2eACP[c][e]:nad[c]P+ oxidoreductase (A-specific), encoded by g.29556.CDS.3575.
- 7-methyl-octanoyl-ACP + H+ + Malonyl-[acyl-carrier protein] → 9-methyl-3-oxo-decanoyl-ACP + acyl carrier protein + CO2 in the cytosol. 7-methyl-octanoyl-ACPmalonyl-[acyl-carrier-protein] C-acyltransferase (decarboxylating), encoded by g.29556.CDS.4689 and (g.29556.CDS.4145 or g.29556.CDS.3845).
- 9-methyl-3-oxo-decanoyl-ACP + H+ + NADPH ⇌ 9-methyl-3-hydroxy-decanoyl-ACP + NADP+ in the cytosol. 9-methyl-3-oxo-decanoyl-ACPNADP+ oxidoreductase, encoded by g.29556.CDS.4710 or g.29556.CDS.1481 or g.29556.CDS.2702 or g.29556.CDS.1474 or g.29556.CDS.4462 or g.29556.CDS.2965 or g.29556.CDS.2814 or g.29556.CDS.3118 or g.29556.CDS.102 or g.29556.CDS.4243 or g.29556.CDS.1276 or g.29556.CDS.2154 or g.29556.CDS.4644 or g.29556.CDS.4458 or g.29556.CDS.379 or g.29556.CDS.1560.
- 9-methyl-3-hydroxy-decanoyl-ACP → 9-methyl-trans-dec-2-enoyl-ACP + H2O in the cytosol. 9-methyl-3-hydroxy-decanoyl-ACP hydro-lyase, encoded by unknown gene.
- 9-methyl-trans-dec-2-enoyl-ACP + H+ + NADPH → 9-methyl-decanoyl-ACP + NADP+ in the cytosol. 9mtdec2eACP[c][e]:nad[c]P+ oxidoreductase (A-specific, encoded by g.29556.CDS.3575.
- 9-methyl-decanoyl-ACP + H+ + Malonyl-[acyl-carrier protein] → 11-methyl-3-oxo-dodecanoyl-ACP + acyl carrier protein + CO2 in the cytosol. 9-methyl-decanoyl-ACPmalonyl-[acyl-carrier-protein] C-acyltransferase (decarboxylating), encoded by g.29556.CDS.4689 and (g.29556.CDS.3845 or g.29556.CDS.4145).
- 11-methyl-3-oxo-dodecanoyl-ACP + H+ + NADPH ⇌ 11-methyl-3-hydroxy-dodecanoyl-ACP + NADP+ in the cytosol. 11-methyl-3-oxo-dodecanoyl-ACPNADP+ oxidoreductase, encoded by g.29556.CDS.1276 or g.29556.CDS.2154 or g.29556.CDS.4644 or g.29556.CDS.4458 or g.29556.CDS.379 or g.29556.CDS.1560 or g.29556.CDS.3118 or g.29556.CDS.2814 or g.29556.CDS.102 or g.29556.CDS.4243 or g.29556.CDS.1474 or g.29556.CDS.4462 or g.29556.CDS.2965 or g.29556.CDS.4710 or g.29556.CDS.1481 or g.29556.CDS.2702.
- 11-methyl-3-hydroxy-dodecanoyl-ACP → 11-methyl-trans-dodec-2-enoyl-ACP + H2O in the cytosol. 11-methyl-3-hydroxy-dodecanoyl-ACP hydro-lyase, encoded by unknown gene.
- 11-methyl-trans-dodec-2-enoyl-ACP + H+ + NADPH → 11-methyl-dodecanoyl-ACP + NADP+ in the cytosol. 11mtddec2eACP[c][e]:nad[c]P+ oxidoreductase (A-specific), encoded by g.29556.CDS.3575.
- 11-methyl-dodecanoyl-ACP + H+ + Malonyl-[acyl-carrier protein] → 13-methyl-3-oxo-tetra-decanoyl-ACP + acyl carrier protein + CO2 in the cytosol. 11-methyl-dodecanoyl-ACPmalonyl-[acyl-carrier-protein] C-acyltransferase (decarboxylating), encoded by g.29556.CDS.4689 and (g.29556.CDS.4145 or g.29556.CDS.3845).
- 13-methyl-3-oxo-tetra-decanoyl-ACP + H+ + NADPH ⇌ 13-methyl-3-hydroxy-tetra-decanoyl-ACP + NADP+ in the cytosol. 13-methyl-3-oxo-tetra-decanoyl-ACPNADP+ oxidoreductase, encoded by g.29556.CDS.4710 or g.29556.CDS.2702 or g.29556.CDS.1481 or g.29556.CDS.4462 or g.29556.CDS.1474 or g.29556.CDS.2965 or g.29556.CDS.102 or g.29556.CDS.2814 or g.29556.CDS.3118 or g.29556.CDS.4243 or g.29556.CDS.4644 or g.29556.CDS.1276 or g.29556.CDS.2154 or g.29556.CDS.1560 or g.29556.CDS.4458 or g.29556.CDS.379.
- 13-methyl-3-hydroxy-tetra-decanoyl-ACP → 13-methyl-trans-tetra-dec-2-enoyl-ACP + H2O in the cytosol. 13-methyl-3-hydroxy-tetra-decanoyl-ACP hydro-lyase, encoded by unknown gene.
- 13-methyl-trans-tetra-dec-2-enoyl-ACP + H+ + NADPH → 13-methyl-tetra-decanoyl-ACP + NADP+ in the cytosol. 13mtmrs2eACP[c][e]:nad[c]P+ oxidoreductase (A-specific), encoded by g.29556.CDS.3575.
- 13-methyl-tetra-decanoyl-ACP + H+ + Malonyl-[acyl-carrier protein] → 15-methyl-3-oxo-hexa-decanoyl-ACP + acyl carrier protein + CO2 in the cytosol. 13-methyl-tetra-decanoyl-ACPmalonyl-[acyl-carrier-protein] C-acyltransferase (decarboxylating), encoded by g.29556.CDS.4689 and (g.29556.CDS.4145 or g.29556.CDS.3845).
- 15-methyl-3-oxo-hexa-decanoyl-ACP + H+ + NADPH ⇌ 15-methyl-3-hydroxy-hexa-decanoyl-ACP + NADP+ in the cytosol. 15-methyl-3-oxo-hexa-decanoyl-ACPNADP+ oxidoreductase, encoded by g.29556.CDS.4644 or g.29556.CDS.2154 or g.29556.CDS.1276 or g.29556.CDS.1560 or g.29556.CDS.379 or g.29556.CDS.4458 or g.29556.CDS.102 or g.29556.CDS.2814 or g.29556.CDS.3118 or g.29556.CDS.4243 or g.29556.CDS.4462 or g.29556.CDS.1474 or g.29556.CDS.2965 or g.29556.CDS.4710 or g.29556.CDS.2702 or g.29556.CDS.1481.
- 15-methyl-3-hydroxy-hexa-decanoyl-ACP → 15-methyl-trans-hexa-dec-2-enoyl-ACP + H2O in the cytosol. 15-methyl-3-hydroxy-hexa-decanoyl-ACP hydro-lyase, encoded by unknown gene.
- 15-methyl-trans-hexa-dec-2-enoyl-ACP + H+ + NADPH → 15-methyl-hexa-decanoyl-ACP + NADP+ in the cytosol. 15mtpalm2eACP[c][e]:nad[c]P+ oxidoreductase (A-specific), encoded by g.29556.CDS.3575.
- 15-methyl-trans-hexa-dec-2-enoyl-ACP + H+ + NADH → 15-methyl-hexa-decanoyl-ACP + NAD+ in the cytosol. 15-methyl-trans-hexa-dec-2-enoyl-ACPNAD+ oxidoreductase (A-specific), encoded by g.29556.CDS.4218.
- 13-methyl-trans-tetra-dec-2-enoyl-ACP + H+ + NADH → 13-methyl-tetra-decanoyl-ACP + NAD+ in the cytosol. 13-methyl-trans-tetra-dec-2-enoyl-ACPNAD+ oxidoreductase (A-specific), encoded by g.29556.CDS.4218.
- 11-methyl-trans-dodec-2-enoyl-ACP + H+ + NADH → 11-methyl-dodecanoyl-ACP + NAD+ in the cytosol. 11-methyl-trans-dodec-2-enoyl-ACPNAD+ oxidoreductase (A-specific), encoded by g.29556.CDS.4218.
- 9-methyl-trans-dec-2-enoyl-ACP + H+ + NADH → 9-methyl-decanoyl-ACP + NAD+ in the cytosol. 9-methyl-trans-dec-2-enoyl-ACPNAD+ oxidoreductase (A-specific), encoded by g.29556.CDS.4218.
- 7-methyl-trans-oct-2-enoyl-ACP + H+ + NADH → 7-methyl-octanoyl-ACP + NAD+ in the cytosol. 7-methyl-trans-oct-2-enoyl-ACPNAD+ oxidoreductase (A-specific), encoded by g.29556.CDS.4218.
- 5-methyl-trans-hex-2-enoyl-ACP + H+ + NADH → 5-methyl-hexanoyl-ACP + NAD+ in the cytosol. 5-methyl-trans-hex-2-enoyl-ACPNAD+ oxidoreductase (A-specific), encoded by g.29556.CDS.4218.
- 2-methylbutanoyl-ACP,2-methylbutyryl-ACP + H+ + Malonyl-[acyl-carrier protein] → 4-methyl-3-oxo-hexanoyl-ACP + acyl carrier protein + CO2 in the cytosol. 4-methyl-3-oxo-hexanoyl-ACPmalonyl-[acyl-carrier-protein] C-acyltransferase (decarboxylating), encoded by g.29556.CDS.4689 and (g.29556.CDS.3845 or g.29556.CDS.4145).
- 4-methyl-3-oxo-hexanoyl-ACP + H+ + NADPH ⇌ 4-methyl-3-hydroxy-hexanoyl-ACP + NADP+ in the cytosol. 4-methyl-3-oxo-hexanoyl-ACPNADP+ oxidoreductase, encoded by g.29556.CDS.4644 or g.29556.CDS.1276 or g.29556.CDS.2154 or g.29556.CDS.1560 or g.29556.CDS.4458 or g.29556.CDS.379 or g.29556.CDS.102 or g.29556.CDS.3118 or g.29556.CDS.2814 or g.29556.CDS.4243 or g.29556.CDS.4462 or g.29556.CDS.1474 or g.29556.CDS.2965 or g.29556.CDS.4710 or g.29556.CDS.2702 or g.29556.CDS.1481.
- 4-methyl-3-hydroxy-hexanoyl-ACP → 4-methyl-trans-hex-2-enoyl-ACP + H2O in the cytosol. 4-methyl-3-hydroxy-hexanoyl-ACP hydro-lyase, encoded by unknown gene.
- 4-methyl-trans-hex-2-enoyl-ACP + H+ + NADPH → 4-methyl-hexanoyl-ACP + NADP+ in the cytosol. 4mthex2eACP[c][e]:nad[c]P+ oxidoreductase (A-specific), encoded by g.29556.CDS.3575.
- 4-methyl-hexanoyl-ACP + H+ + Malonyl-[acyl-carrier protein] → 6-methyl-3-oxo-octanoyl-ACP + acyl carrier protein + CO2 in the cytosol. 4-methyl-hexanoyl-ACPmalonyl-[acyl-carrier-protein] C-acyltransferase (decarboxylating), encoded by (g.29556.CDS.4145 or g.29556.CDS.3845) and g.29556.CDS.4689.
- 6-methyl-3-oxo-octanoyl-ACP + H+ + NADPH ⇌ 6-methyl-3-hydroxy-octanoyl-ACP + NADP+ in the cytosol. 6-methyl-3-oxo-octanoyl-ACPNADP+ oxidoreductase, encoded by g.29556.CDS.2965 or g.29556.CDS.4462 or g.29556.CDS.1474 or g.29556.CDS.1481 or g.29556.CDS.2702 or g.29556.CDS.4710 or g.29556.CDS.379 or g.29556.CDS.4458 or g.29556.CDS.1560 or g.29556.CDS.4644 or g.29556.CDS.1276 or g.29556.CDS.2154 or g.29556.CDS.4243 or g.29556.CDS.102 or g.29556.CDS.2814 or g.29556.CDS.3118.
- 6-methyl-3-hydroxy-octanoyl-ACP → 6-methyl-trans-oct-2-enoyl-ACP + H2O in the cytosol. 6-methyl-3-hydroxy-octanoyl-ACP hydro-lyase, encoded by unknown gene.
- 6-methyl-trans-oct-2-enoyl-ACP + H+ + NADPH → 6-methyl-octanoyl-ACP + NADP+ in the cytosol. 6mtoct2eACP[c][e]:nad[c]P+ oxidoreductase (A-specific), encoded by g.29556.CDS.3575.
- 6-methyl-octanoyl-ACP + H+ + Malonyl-[acyl-carrier protein] → 8-methyl-3-oxo-decanoyl-ACP + acyl carrier protein + CO2 in the cytosol. 6-methyl-octanoyl-ACPmalonyl-[acyl-carrier-protein] C-acyltransferase (decarboxylating), encoded by (g.29556.CDS.3845 or g.29556.CDS.4145) and g.29556.CDS.4689.
- 8-methyl-3-oxo-decanoyl-ACP + H+ + NADPH ⇌ 8-methyl-3-hydroxy-decanoyl-ACP + NADP+ in the cytosol. 8-methyl-3-oxo-decanoyl-ACPNADP+ oxidoreductase, encoded by g.29556.CDS.1481 or g.29556.CDS.2702 or g.29556.CDS.4710 or g.29556.CDS.2965 or g.29556.CDS.1474 or g.29556.CDS.4462 or g.29556.CDS.4243 or g.29556.CDS.3118 or g.29556.CDS.2814 or g.29556.CDS.102 or g.29556.CDS.379 or g.29556.CDS.4458 or g.29556.CDS.1560 or g.29556.CDS.1276 or g.29556.CDS.2154 or g.29556.CDS.4644.
- 8-methyl-3-hydroxy-decanoyl-ACP → 8-methyl-trans-dec-2-enoyl-ACP + H2O in the cytosol. 8-methyl-3-hydroxy-decanoyl-ACP hydro-lyase, encoded by unknown gene.
- 8-methyl-trans-dec-2-enoyl-ACP + H+ + NADPH → 8-methyl-decanoyl-ACP + NADP+ in the cytosol. 8mtdec2eACP[c][e]:nad[c]P+ oxidoreductase (A-specific), encoded by g.29556.CDS.3575.
- 8-methyl-decanoyl-ACP + H+ + Malonyl-[acyl-carrier protein] → 10-methyl-3-oxo-dodecanoyl-ACP + acyl carrier protein + CO2 in the cytosol. 8-methyl-decanoyl-ACPmalonyl-[acyl-carrier-protein] C-acyltransferase (decarboxylating), encoded by (g.29556.CDS.3845 or g.29556.CDS.4145) and g.29556.CDS.4689.
- 10-methyl-3-oxo-dodecanoyl-ACP + H+ + NADPH ⇌ 10-methyl-3-hydroxy-dodecanoyl-ACP + NADP+ in the cytosol. 10-methyl-3-oxo-dodecanoyl-ACPNADP+ oxidoreductase, encoded by g.29556.CDS.4243 or g.29556.CDS.2814 or g.29556.CDS.3118 or g.29556.CDS.102 or g.29556.CDS.4458 or g.29556.CDS.379 or g.29556.CDS.1560 or g.29556.CDS.2154 or g.29556.CDS.1276 or g.29556.CDS.4644 or g.29556.CDS.1481 or g.29556.CDS.2702 or g.29556.CDS.4710 or g.29556.CDS.2965 or g.29556.CDS.1474 or g.29556.CDS.4462.
- 10-methyl-3-hydroxy-dodecanoyl-ACP → 10-methyl-trans-dodec-2-enoyl-ACP + H2O in the cytosol. 10-methyl-3-hydroxy-dodecanoyl-ACP hydro-lyase, encoded by unknown gene.
- 10-methyl-trans-dodec-2-enoyl-ACP + H+ + NADPH → 10-methyl-dodecanoyl-ACP + NADP+ in the cytosol. 10mtddec2eACP[c][e]:nad[c]P+ oxidoreductase (A-specific), encoded by g.29556.CDS.3575.
- 10-methyl-dodecanoyl-ACP + H+ + Malonyl-[acyl-carrier protein] → 12-methyl-3-oxo-tetra-decanoyl-ACP + acyl carrier protein + CO2 in the cytosol. 10-methyl-dodecanoyl-ACPmalonyl-[acyl-carrier-protein] C-acyltransferase (decarboxylating), encoded by (g.29556.CDS.4145 or g.29556.CDS.3845) and g.29556.CDS.4689.
- 12-methyl-3-oxo-tetra-decanoyl-ACP + H+ + NADPH ⇌ 12-methyl-3-hydroxy-tetra-decanoyl-ACP + NADP+ in the cytosol. 12-methyl-3-oxo-tetra-decanoyl-ACPNADP+ oxidoreductase, encoded by g.29556.CDS.4243 or g.29556.CDS.102 or g.29556.CDS.2814 or g.29556.CDS.3118 or g.29556.CDS.379 or g.29556.CDS.4458 or g.29556.CDS.1560 or g.29556.CDS.4644 or g.29556.CDS.1276 or g.29556.CDS.2154 or g.29556.CDS.1481 or g.29556.CDS.2702 or g.29556.CDS.4710 or g.29556.CDS.2965 or g.29556.CDS.4462 or g.29556.CDS.1474.
- 12-methyl-3-hydroxy-tetra-decanoyl-ACP → 12-methyl-trans-tetra-dec-2-enoyl-ACP + H2O in the cytosol. 12-methyl-3-hydroxy-tetra-decanoyl-ACP hydro-lyase, encoded by unknown gene.
- 12-methyl-trans-tetra-dec-2-enoyl-ACP + H+ + NADPH → 12-methyl-tetra-decanoyl-ACP + NADP+ in the cytosol. 12mtmrs2eACP[c][e]:nad[c]P+ oxidoreductase (A-specific), encoded by g.29556.CDS.3575.
- 12-methyl-tetra-decanoyl-ACP + H+ + Malonyl-[acyl-carrier protein] → 14-methyl-3-oxo-hexa-decanoyl-ACP + acyl carrier protein + CO2 in the cytosol. 12-methyl-tetra-decanoyl-ACPmalonyl-[acyl-carrier-protein] C-acyltransferase (decarboxylating), encoded by (g.29556.CDS.4145 or g.29556.CDS.3845) and g.29556.CDS.4689.
- 14-methyl-3-oxo-hexa-decanoyl-ACP + H+ + NADPH ⇌ 14-methyl-3-hydroxy-hexa-decanoyl-ACP + NADP+ in the cytosol. 14-methyl-3-oxo-hexa-decanoyl-ACPNADP+ oxidoreductase, encoded by g.29556.CDS.4243 or g.29556.CDS.102 or g.29556.CDS.2814 or g.29556.CDS.3118 or g.29556.CDS.4458 or g.29556.CDS.379 or g.29556.CDS.1560 or g.29556.CDS.4644 or g.29556.CDS.2154 or g.29556.CDS.1276 or g.29556.CDS.1481 or g.29556.CDS.2702 or g.29556.CDS.4710 or g.29556.CDS.2965 or g.29556.CDS.4462 or g.29556.CDS.1474.
- 14-methyl-3-hydroxy-hexa-decanoyl-ACP → 14-methyl-trans-hexa-dec-2-enoyl-ACP + H2O in the cytosol. 14-methyl-3-hydroxy-hexa-decanoyl-ACP hydro-lyase, encoded by unknown gene.
- 14-methyl-trans-hexa-dec-2-enoyl-ACP + H+ + NADPH → 14-methyl-hexa-decanoyl-ACP + NADP+ in the cytosol. 14mtpalm2eACP[c][e]:nad[c]P+ oxidoreductase (A-specific), encoded by g.29556.CDS.3575.
- 14-methyl-trans-hexa-dec-2-enoyl-ACP + H+ + NADH → 14-methyl-hexa-decanoyl-ACP + NAD+ in the cytosol. 14-methyl-trans-hexa-dec-2-enoyl-ACPNAD+ oxidoreductase (A-specific), encoded by g.29556.CDS.4218.
- 12-methyl-trans-tetra-dec-2-enoyl-ACP + H+ + NADH → 12-methyl-tetra-decanoyl-ACP + NAD+ in the cytosol. 12-methyl-trans-tetra-dec-2-enoyl-ACPNAD+ oxidoreductase (A-specific), encoded by g.29556.CDS.4218.
- 10-methyl-trans-dodec-2-enoyl-ACP + H+ + NADH → 10-methyl-dodecanoyl-ACP + NAD+ in the cytosol. 10-methyl-trans-dodec-2-enoyl-ACPNAD+ oxidoreductase (A-specific), encoded by g.29556.CDS.4218.
- 8-methyl-trans-dec-2-enoyl-ACP + H+ + NADH → 8-methyl-decanoyl-ACP + NAD+ in the cytosol. 8-methyl-trans-dec-2-enoyl-ACPNAD+ oxidoreductase (A-specific), encoded by g.29556.CDS.4218.
- 6-methyl-trans-oct-2-enoyl-ACP + H+ + NADH → 6-methyl-octanoyl-ACP + NAD+ in the cytosol. 6-methyl-trans-oct-2-enoyl-ACPNAD+ oxidoreductase (A-specific), encoded by g.29556.CDS.4218.
- 4-methyl-trans-hex-2-enoyl-ACP + H+ + NADH → 4-methyl-hexanoyl-ACP + NAD+ in the cytosol. 4-methyl-trans-hex-2-enoyl-ACPNAD+ oxidoreductase (A-specific), encoded by g.29556.CDS.4218.
- H+ + NADH + trans-Dec-2-enoyl-[acyl-carrier protein] → Decanoyl-ACP (n-C10:0ACP) + NAD+ in the cytosol. enoyl-[acyl-carrier-protein] reductase (NADH) (n-C10:0) (EC 2.3.1.-), encoded by g.29556.CDS.4218.
- Decanoyl-ACP (n-C10:0ACP) + H+ + Malonyl-[acyl-carrier protein] → 3-Oxododecanoyl-[acyl-carrier protein] + acyl carrier protein + CO2 in the cytosol. 3-oxoacyl-[acyl-carrier-protein] synthase (n-C12:0) (EC 2.3.1.86), encoded by g.29556.CDS.4689 and (g.29556.CDS.4145 or g.29556.CDS.3845).
- 3-Oxododecanoyl-[acyl-carrier protein] + H+ + NADPH ⇌ (R)-3-Hydroxydodecanoyl-[acyl-carrier protein] + NADP+ in the cytosol. 3-oxoacyl-[acyl-carrier-protein] reductase (n-C12:0) (EC 1.1.1.100, 2.3.1.-, 2.3.1.85), encoded by g.29556.CDS.2154 or g.29556.CDS.1276 or g.29556.CDS.4644 or g.29556.CDS.1560 or g.29556.CDS.4458 or g.29556.CDS.379 or g.29556.CDS.2814 or g.29556.CDS.3118 or g.29556.CDS.102 or g.29556.CDS.4243 or g.29556.CDS.1474 or g.29556.CDS.4462 or g.29556.CDS.2965 or g.29556.CDS.4710 or g.29556.CDS.2702 or g.29556.CDS.1481.
- H+ + NADPH + trans-Dec-2-enoyl-[acyl-carrier protein] → Decanoyl-ACP (n-C10:0ACP) + NADP+ in the cytosol. enoyl-[acyl-carrier-protein] reductase (NADPH) (n-C10:0) (EC 2.3.1.86), encoded by g.29556.CDS.3575.
- 10-methyl-trans-undec-2-enoyl-ACP + H+ + NADPH → 10-methyl-undecanoyl-ACP + NADP+ in the cytosol. 10mtundec2eACP[c][e]:nad[c]P+ oxidoreductase (A-specific), encoded by g.29556.CDS.3575.
- 10-methyl-undecanoyl-ACP + H+ + Malonyl-[acyl-carrier protein] → 12-methyl-3-oxo-tridecanoyl-ACP + acyl carrier protein + CO2 in the cytosol. 10-methyl-undecanoyl-ACPmalonyl-[acyl-carrier-protein] C-acyltransferase (decarboxylating), encoded by g.29556.CDS.4689 and (g.29556.CDS.3845 or g.29556.CDS.4145).
- 12-methyl-3-oxo-tridecanoyl-ACP + H+ + NADPH ⇌ 12-methyl-3-hydroxy-tridecanoyl-ACP + NADP+ in the cytosol. 12-methyl-3-oxo-tridecanoyl-ACPNADP+ oxidoreductase, encoded by g.29556.CDS.4243 or g.29556.CDS.102 or g.29556.CDS.3118 or g.29556.CDS.2814 or g.29556.CDS.4458 or g.29556.CDS.379 or g.29556.CDS.1560 or g.29556.CDS.4644 or g.29556.CDS.2154 or g.29556.CDS.1276 or g.29556.CDS.1481 or g.29556.CDS.2702 or g.29556.CDS.4710 or g.29556.CDS.2965 or g.29556.CDS.4462 or g.29556.CDS.1474.
- 10-methyl-trans-undec-2-enoyl-ACP + H+ + NADH → 10-methyl-undecanoyl-ACP + NAD+ in the cytosol. 10-methyl-trans-undec-2-enoyl-ACPNAD+ oxidoreductase (A-specific), encoded by g.29556.CDS.4218.
- H+ + NADH + trans-Dodec-2-enoyl-[acyl-carrier protein] → Dodecanoyl-ACP (n-C12:0ACP) + NAD+ in the cytosol. enoyl-[acyl-carrier-protein] reductase (NADH) (n-C12:0) (EC 2.3.1.-), encoded by g.29556.CDS.4218.
- H+ + NADPH + trans-Dodec-2-enoyl-[acyl-carrier protein] → Dodecanoyl-ACP (n-C12:0ACP) + NADP+ in the cytosol. enoyl-[acyl-carrier-protein] reductase (NADPH) (n-C12:0) (EC 2.3.1.86), encoded by g.29556.CDS.3575.
- H+ + NADH + trans-3-cis-5-dodecenoyl-[acyl-carrier protein] → cis-dodec-5-enoyl-[acyl-carrier protein] (n-C12:1) + NAD+ in the cytosol. enoyl-[acyl-carrier-protein] reductase (NADH) (n-C12:1) (EC 1.3.1.9), no gene assigned.
- cis-dodec-5-enoyl-[acyl-carrier protein] (n-C12:1) + H+ + Malonyl-[acyl-carrier protein] → 3-oxo-cis-myristol-7-eoyl-[acyl-carrier protein] + acyl carrier protein + CO2 in the cytosol. 3-oxoacyl-[acyl-carrier-protein] synthase (n-C14:1) (EC 2.3.1.41), no gene assigned.
- 12-methyl-trans-tridec-2-enoyl-ACP + H+ + NADPH → 12-methyl-tridecanoyl-ACP + NADP+ in the cytosol. 12mttritec2eACP[c][e]:nad[c]P+ oxidoreductase (A-specific), encoded by g.29556.CDS.3575.
- 12-methyl-tridecanoyl-ACP + H+ + Malonyl-[acyl-carrier protein] → 14-methyl-3-oxo-pentadecanoyl-ACP + acyl carrier protein + CO2 in the cytosol. 12-methyl-tridecanoyl-ACPmalonyl-[acyl-carrier-protein] C-acyltransferase (decarboxylating), encoded by (g.29556.CDS.3845 or g.29556.CDS.4145) and g.29556.CDS.4689.
- 14-methyl-3-oxo-pentadecanoyl-ACP + H+ + NADPH ⇌ 14-methyl-3-hydroxy-pentadecanoyl-ACP + NADP+ in the cytosol. 14-methyl-3-oxo-pentadecanoyl-ACPNADP+ oxidoreductase, encoded by g.29556.CDS.4710 or g.29556.CDS.1481 or g.29556.CDS.2702 or g.29556.CDS.1474 or g.29556.CDS.4462 or g.29556.CDS.2965 or g.29556.CDS.3118 or g.29556.CDS.2814 or g.29556.CDS.102 or g.29556.CDS.4243 or g.29556.CDS.2154 or g.29556.CDS.1276 or g.29556.CDS.4644 or g.29556.CDS.379 or g.29556.CDS.4458 or g.29556.CDS.1560.